Glycine, serine, alanine, and threonine metabolism in Escherichia coli PA13
Subsystem of AGORA2 Escherichia coli PA13, a genome-scale metabolic model of Escherichia coli PA13, version 2.01. It holds 20 reactions and 23 genes.

- L-aspartate + ATP => 4-Phospho-L-aspartate + ADP in the cytosol. aspartate kinase, irreversible, encoded by 1051350.3.4657.peg or 1051350.3.5041.peg or 1051350.3.5198.peg.
- L-Aspartate 4-semialdehyde + NADP+ + phosphate <=> 4-Phospho-L-aspartate + H+ + NADPH in the cytosol. aspartate-semialdehyde dehydrogenase (EC 1.2.1.11), encoded by 1051350.3.3931_2.peg. MetaNetX MNXR832.
- Choline + NAD+ => betaine aldehyde + H+ + NADH in the cytosol. choline dehydrogenase (EC 1.1.1.-, 1.1.1.1), encoded by BC07_RS22140. Rhea 33054; KEGG R08557; MetaNetX MNXR96697.
- betaine aldehyde + H2O + NAD+ => glycine betaine + 2 H+ + NADH in the cytosol. betaine-aldehyde dehydrogenase (EC 1.2.1.8), encoded by BC07_RS22135. Rhea 15308; KEGG R02565; MetaNetX MNXR96237.
- betaine aldehyde + H2O + NADP+ => glycine betaine + 2 H+ + NADPH in the cytosol. betaine-aldehyde dehydrogenase (EC 1.2.1.8), encoded by BC07_RS22135. Rhea 30070; KEGG R02566; MetaNetX MNXR96238.
- L-homoserine + NAD+ <=> L-Aspartate 4-semialdehyde + H+ + NADH in the cytosol. homoserine dehydrogenase (NADH) (EC 1.1.1.3), encoded by 1051350.3.5041_1.peg or 1051350.3.5198_1.peg. MetaNetX MNXR3044.
- L-homoserine + NADP+ <=> L-Aspartate 4-semialdehyde + H+ + NADPH in the cytosol. homoserine dehydrogenase (NADPH) (EC 1.1.1.3), encoded by 1051350.3.5041.peg or 1051350.3.5198.peg. MetaNetX MNXR3045.
- ATP + L-homoserine => ADP + H+ + O-phosphonato-L-homoserine(2-) in the cytosol. homoserine kinase (EC 2.7.1.39), encoded by 1051350.3.5042_6.peg. Rhea 13988; KEGG R01771; MetaNetX MNXR100737.
- H2O + O-phosphonato-L-homoserine(2-) => phosphate + L-threonine in the cytosol. Threonine Synthase (EC 4.2.3.1), encoded by 1051350.3.5043.peg. KEGG R01466; MetaNetX MNXR104846.
- L-threonine => Acetaldehyde + Glycine in the cytosol. Threonine aldolase, encoded by 1051350.3.996.peg.
- Glycine + H+ + Lipoylprotein => S-Aminomethyldihydrolipoylprotein + CO2 in the cytosol. glycine-cleavage complex (EC 1.4.4.2), encoded by BC07_RS08080. MetaNetX MNXR55549.
- S-Aminomethyldihydrolipoylprotein + 5,6,7,8-Tetrahydrofolate => Dihydrolipolprotein + 5,10-Methylenetetrahydrofolate + Ammonium in the cytosol. glycine cleavage complex (EC 2.1.2.10), encoded by BC07_RS08070 and BC07_RS08075. MetaNetX MNXR82977.
- Dihydrolipolprotein + NAD+ => H+ + Lipoylprotein + NADH in the cytosol. glycine-cleavage complex (EC 1.8.1.4), encoded by BC07_RS00345 or (BC07_RS08075 and BC07_RS08080) or (BC07_RS08075 and unknown genes. MetaNetX MNXR2572.
- L-serine + 5,6,7,8-Tetrahydrofolate <=> Glycine + H2O + 5,10-Methylenetetrahydrofolate in the cytosol. Glycine Hydroxymethyltransferase, Reversible (EC 2.1.2.1), encoded by 1051350.3.3106.peg. Rhea 15484; KEGG R00945; MetaNetX MNXR100142.
- Acetyl-CoA + Glycine <=> L-2-amino-3-oxobutanoic acid + CoA in the cytosol. glycine C-acetyltransferase (EC 2.3.1.29), encoded by 1051350.3.4175_4.peg. MetaNetX MNXR69171.
- NAD+ + L-threonine => L-2-amino-3-oxobutanoic acid + H+ + NADH in the cytosol. L-threonine dehydrogenase (EC 1.1.1.103), encoded by 1051350.3.4174.peg. MetaNetX MNXR69968.
- L-threonine => 2-Oxobutanoate + Ammonium in the cytosol. L-Threonine Deaminase (EC 4.3.1.19), encoded by 1051350.3.3678_2.peg or 1051350.3.4392_3.peg. KEGG R00996; MetaNetX MNXR104714.
- 3-phosphonatooxypyruvate(3-) + L-glutamate => 2-Oxoglutarate + O-Phospho-L-serine in the cytosol. Phosphoserine Transaminase (EC 2.6.1.52), encoded by 1051350.3.2608_2.peg. Rhea 14332; KEGG R04173; MetaNetX MNXR103225.
- H2O + O-Phospho-L-serine => phosphate + L-serine in the cytosol. Phosphoserine Phosphatase (L-Serine) (EC 3.1.3.3), encoded by 1051350.3.5024_4.peg. Rhea 21211; KEGG R00582; MetaNetX MNXR103260.
- D-serine => Ammonium + Pyruvate in the cytosol. d_Serine deaminase (EC 4.3.1.18), encoded by BC07_RS10635. MetaNetX MNXR84189.